Purine synthesis in Clostridium bifermentans ATCC 19299
Subsystem of AGORA2 Clostridium bifermentans ATCC 19299, a genome-scale metabolic model of Clostridium bifermentans ATCC 19299, version 2.01. It holds 11 reactions and 10 genes.

- N6-(1,2-Dicarboxyethyl)-AMP <=> AMP + Fumarate in the cytosol. adenylsuccinate lyase (EC 4.3.2.2), encoded by g.208271.CDS.941 or g.208271.CDS.941. Rhea 16856; KEGG R01083; MetaNetX MNXR95493.
- (S)-2-[5-Amino-1-(5-phospho-D-ribosyl)imidazole-4-carboxamido]succinate <=> 5-Amino-1-(5-Phospho-D-ribosyl)imidazole-4-carboxamide + Fumarate in the cytosol. adenylosuccinate lyase (EC 4.3.2.2), encoded by g.208271.CDS.941 or g.208271.CDS.941. MetaNetX MNXR95494.
- 10-Formyltetrahydrofolate + 5-Amino-1-(5-Phospho-D-ribosyl)imidazole-4-carboxamide <=> 5-Formamido-1-(5-phospho-D-ribosyl)imidazole-4-carboxamide + 5,6,7,8-Tetrahydrofolate in the cytosol. Phosphoribosylaminoimidazolecarboxamide Formyltransferase (EC 2.1.2.3), encoded by g.208271.CDS.757 and g.208271.CDS.757. Rhea 22195; KEGG R04560; MetaNetX MNXR95639.
- H2O + IMP <=> 5-Formamido-1-(5-phospho-D-ribosyl)imidazole-4-carboxamide in the cytosol. IMP Cyclohydrolase (EC 2.1.2.3, 3.5.4.10), encoded by g.208271.CDS.757 and g.208271.CDS.757. Rhea 18448; KEGG R01127; MetaNetX MNXR100783.
- L-glutamine + H2O + 5-Phospho-alpha-D-ribose 1-diphosphate => L-glutamate + Diphosphate + 5-Phospho-beta-D-ribosylamine in the cytosol. Glutamine Phosphoribosyldiphosphate Amidotransferase (EC 2.4.2.14), encoded by g.208271.CDS.866 or g.208271.CDS.3283. Rhea 14908; KEGG R01072; MetaNetX MNXR100287.
- ATP + Glycine + 5-Phospho-beta-D-ribosylamine => ADP + N1-(5-Phospho-D-ribosyl)glycinamide + H+ + phosphate in the cytosol. phosphoribosylglycinamide synthetase (EC 6.3.4.13), encoded by g.208271.CDS.131. MetaNetX MNXR69784.
- 10-Formyltetrahydrofolate + N1-(5-Phospho-D-ribosyl)glycinamide => N2-Formyl-N1-(5-phospho-D-ribosyl)glycinamide + H+ + 5,6,7,8-Tetrahydrofolate in the cytosol. phosphoribosylglycinamide formyltransferase, irreversible (EC 2.1.2.2), encoded by g.208271.CDS.985 or g.208271.CDS.985. MetaNetX MNXR2551.
- ATP + N2-Formyl-N1-(5-phospho-D-ribosyl)glycinamide + L-glutamine + H2O => ADP + 2-(Formamido)-N1-(5-phospho-D-ribosyl)acetamidine + L-glutamate + H+ + phosphate in the cytosol. Phosphoribosylformylglycinamidine Synthase (EC 6.3.5.3), encoded by g.208271.CDS.923 and unknown gene and g.208271.CDS.923. MetaNetX MNXR103165.
- ATP + 2-(Formamido)-N1-(5-phospho-D-ribosyl)acetamidine => ADP + 5-amino-1-(5-phospho-D-ribosyl)imidazole + 2 H+ + phosphate in the cytosol. phosphoribosylaminoimidazole synthase (EC 6.3.3.1), encoded by g.208271.CDS.103 or g.208271.CDS.103. MetaNetX MNXR103157.
- 5-amino-1-(5-phospho-D-ribosyl)imidazole + ATP + Bicarbonate => 5-amino-1-(5-phospho-D-ribosyl)imidazole-4-carboxylate + ADP + H+ + phosphate in the cytosol. Phosphoribosylaminoimidazole carboxylase (EC 4.1.1.21), encoded by g.208271.CDS.122 and unknown gene. MetaNetX MNXR79878.
- 5-amino-1-(5-phospho-D-ribosyl)imidazole-4-carboxylate + L-aspartate + ATP => (S)-2-[5-Amino-1-(5-phospho-D-ribosyl)imidazole-4-carboxamido]succinate + ADP + H+ + phosphate in the cytosol. phosphoribosylaminoimidazolesuccinocarboxamide synthase (EC 6.3.2.6), encoded by g.208271.CDS.252 or g.208271.CDS.103. MetaNetX MNXR103158.